Path2Models BMID000000141991: Inositol phosphate metabolism
Organism: Bacillus cereus (strain B4264)
11 reactions and 8 genes.
The model assigns no subsystems; reactions are grouped by the KEGG pathway of their KEGG reaction, so a group may be only a fragment of its pathway. Arrows are two-way because the pipeline did not curate directions.

- glycerone phosphate <-> D-glyceraldehyde 3-phosphate in the intracellular. D-glyceraldehyde-3-phosphate aldose-ketose-isomerase (EC 5.3.1.1), encoded by BCB4264_A5251 or MetaCyc_GI1K_5204_MONOMER. KEGG R01015.
- H2O + 1D-myo-inositol 4-phosphate(2-) <-> myo-inositol + phosphate in the intracellular. 1D-myo-Inositol 4-phosphate phosphohydrolase (EC 3.1.3.25), encoded by BCB4264_A4061. KEGG R01186.
- H2O + 1D-myo-inositol 3-phosphate(2-) <-> myo-inositol + phosphate in the intracellular. 1D-myo-Inositol 3-phosphate phosphohydrolase (EC 3.1.3.25), encoded by BCB4264_A4061 or MetaCyc_GI1K_4026_MONOMER. KEGG R01187.
- H2O + 1D-myo-inositol 1-phosphate(2-) <-> myo-inositol + phosphate in the intracellular. 1D-myo-Inositol 1-phosphate phosphohydrolase (EC 3.1.3.25), encoded by BCB4264_A4061 or MetaCyc_GI1K_4026_MONOMER. KEGG R01185.
- H2O + a 1-phosphatidyl-1D-myo-inositol <-> 1,2-diacyl-sn-glycerol + 1D-myo-inositol 1-phosphate(2-) in the intracellular. 1-Phosphatidyl-D-myo-inositol inositolphosphohydrolase (EC 3.1.4.3, 4.6.1.13), encoded by BCB4264_A0707 or BCB4264_A3860. KEGG R03332.
- H2O + 1-phosphatidyl-1D-myo-inositol 3,4-bisphosphate <-> H(+) + 1D-myo-inositol 1,4,5-trisphosphate + 1,2-diacyl-sn-glycerol in the intracellular. 1-Phosphatidyl-1D-myo-inositol-4,5-bisphosphate inositoltrisphosphohydrolase (EC 3.1.4.11), no gene assigned. KEGG R03435.
- scyllo-inositol + NAD(+) <-> H(+) + NADH(2-) + 2,4,6/3,5-pentahydroxycyclohexanone in the intracellular. scyllo-inositol:NAD+ oxidoreductase (EC 1.1.1.-), encoded by BCB4264_A3704. KEGG R09953.
- scyllo-inositol + NADP(+) <-> H(+) + NADPH + 2,4,6/3,5-pentahydroxycyclohexanone in the intracellular. scyllo-inositol:NADP+ oxidoreductase (EC 1.1.1.-), encoded by BCB4264_A3704. KEGG R09954.
- CoA + 3-oxopropanoate + NAD(+) <-> NADH(2-) + CO(2) + acetyl-CoA(4-) in the intracellular. 3-Oxopropanoate:NAD+ oxidoreductase (decarboxylating, CoA-acetylating) (EC 1.2.1.-, 1.2.1.18, 1.2.1.27), encoded by BCB4264_A2320. KEGG R00705.
- CO(2) + acetyl-CoA(4-) + NADPH <-> CoA + 3-oxopropanoate + NADP(+) in the intracellular. 3-Oxopropanoate:NADP+ oxidoreductase (decarboxylating, CoA-acetylating) (EC 1.2.1.-, 1.2.1.18), encoded by BCB4264_A2320. KEGG R00706.
- beta-D-glucose 6-phosphate(2-) <-> 1D-myo-inositol 3-phosphate(2-) in the intracellular. 1D-myo-inositol-3-phosphate lyase (isomerizing) (EC 5.5.1.4), no gene assigned. KEGG R07324.

Genes: BCB4264_A5251, MetaCyc_GI1K_5204_MONOMER, BCB4264_A2320, BCB4264_A4061, MetaCyc_GI1K_4026_MONOMER, BCB4264_A0707, BCB4264_A3860, BCB4264_A3704